Cardiolipin Biosynthesis CL(18:2(9Z,12Z)/20:5(5Z,8Z,11Z,14Z,17Z)/22:5(7Z,10Z,13Z,16Z,19Z)/16:1(9Z)) (PW302210)

Organism: Mus musculus
Category: Metabolic
Propagated by homology from PW220162

Summary:
Cardiolipin (CL) is an important component of the inner mitochondrial membrane where it constitutes about 20% of the total lipid composition. It is essential for the optimal function of numerous enzymes that are involved in mitochondrial energy metabolism (Wikipedia). Cardiolipin biosynthesis occurs mainly in the mitochondria, but there also exists an alternative synthesis route for CDP-diacylglycerol that takes place in the endoplasmic reticulum. This second route may supplement this pathway. All membrane-localized enzymes are coloured dark green in the image. First, dihydroxyacetone phosphate (or glycerone phosphate) from glycolysis is used by the cytosolic enzyme glycerol-3-phosphate dehydrogenase [NAD(+)] to synthesize sn-glycerol 3-phosphate. Second, the mitochondrial outer membrane enzyme glycerol-3-phosphate acyltransferase esterifies an acyl-group to the sn-1 position of sn-glycerol 3-phosphate to form 1-acyl-sn-glycerol 3-phosphate (lysophosphatidic acid or LPA). Third, the enzyme 1-acyl-sn-glycerol-3-phosphate acyltransferase converts LPA into phosphatidic acid (PA or 1,2-diacyl-sn-glycerol 3-phosphate) by esterifying an acyl-group to the sn-2 position of the glycerol backbone. PA is then transferred to the inner mitochondrial membrane to continue cardiolipin synthesis. Fourth, magnesium-dependent phosphatidate cytidylyltransferase catalyzes the conversion of PA into CDP-diacylglycerol. Fifth, CDP-diacylglycerol--glycerol-3-phosphate 3-phosphatidyltransferase synthesizes phosphatidylglycerophosphate (PGP). Sixth, phosphatidylglycerophosphatase and protein-tyrosine phosphatase dephosphorylates PGP to form phosphatidylglycerol (PG). Last, cardiolipin synthase catalyzes the synthesis of cardiolipin by transferring a phosphatidyl group from a second CDP-diacylglycerol to PG. It requires a divalent metal cation cofactor.

Reactions among these elements:
1. Dihydroxyacetone phosphate + NADH => Glycerol 3-phosphate + NAD; enzyme: Glycerol-3-phosphate dehydrogenase [NAD(+)], cytoplasmic (Gpd1)
2. CDP-DG(18:2(9Z,12Z)/20:5(5Z,8Z,11Z,14Z,17Z)) + Glycerol 3-phosphate => PGP(18:2(9Z,12Z)/20:5(5Z,8Z,11Z,14Z,17Z)) + Cytidine monophosphate; enzyme: CDP-diacylglycerol--glycerol-3-phosphate 3-phosphatidyltransferase, mitochondrial
3. Linoleoyl-CoA + Glycerol 3-phosphate => Coenzyme A + LysoPA(18:2(9Z,12Z)/0:0); enzyme: Glycerol-3-phosphate acyltransferase (Gpam), glycerol-3-phosphate acyltransferase
4. LysoPA(18:2(9Z,12Z)/0:0) + Eicosapentaenoyl-CoA => Coenzyme A + PA(18:2(9Z,12Z)/20:5(5Z,8Z,11Z,14Z,17Z)); enzyme: 1-Acyl-sn-glycerol-3-phosphate acyltransferase epsilon

Proteins:
Glycerol-3-phosphate dehydrogenase [NAD(+)], cytoplasmic (Gpd1, P13707); Glycerol-3-phosphate dehydrogenase [NAD(+)], cytoplasmic (Gpd1, Q5DTS5); 1-Acyl-sn-glycerol-3-phosphate acyltransferase epsilon (Agpat5, Q9D1E8); 1-acyl-sn-glycerol-3-phosphate acyltransferase epsilon (Agpat5, Q8CGN6); Phosphatidate cytidylyltransferase 2 (Cds2, Q99L43); Phosphatidate cytidylyltransferase 2 (Cds2, Q6NSU1); CDP-diacylglycerol--glycerol-3-phosphate 3-phosphatidyltransferase, mitochondrial (Pgs1, Q8BHF7); CDP-diacylglycerol--glycerol-3-phosphate 3-phosphatidyltransferase, mitochondrial (Pgs1, Q8R4R7); Phosphatidylglycerophosphatase and protein-tyrosine phosphatase 1 (Ptpmt1, Q66GT5); Phosphatidylglycerophosphatase and protein-tyrosine phosphatase 1 (Ptpmt1, Q9D622); Glycerol-3-phosphate acyltransferase; Cardiolipin synthase

Genes in the diagram:
Gpam, Crls1

Metabolites:
CDP-DG(18:2(9Z,12Z)/20:5(5Z,8Z,11Z,14Z,17Z)); CDP-DG(22:5(7Z,10Z,13Z,16Z,19Z)/16:1(9Z)); Coenzyme A; Cytidine monophosphate; Cytidine triphosphate; Dihydroxyacetone phosphate; Eicosapentaenoyl-CoA; Glycerol 3-phosphate; Hydrogen Ion; Linoleoyl-CoA; LysoPA(18:2(9Z,12Z)/0:0); NAD; NADH; PA(18:2(9Z,12Z)/20:5(5Z,8Z,11Z,14Z,17Z)); PG(16:0/16:0); PGP(18:2(9Z,12Z)/20:5(5Z,8Z,11Z,14Z,17Z)); Phosphate; Pyrophosphate; Water